One subsystem of AGORA2 Enterococcus faecium 9830091 5, a genome-scale metabolic model of Enterococcus faecium 9830091 5, version 2.01: 4 reactions and 2 genes.

- Chloramphenicol + proton + Nicotinamide adenine dinucleotide phosphate - reduced <=> Water + Nicotinamide adenine dinucleotide phosphate + Nitrosochloramphenicol in the cytosol. Chloramphenicol Microbiota nitroreduction, encoded by 1157433.3.516.peg.
- Clonazepam + 3 proton + 3 Nicotinamide adenine dinucleotide phosphate - reduced <=> 7-Aminoclonazepam + 2 Water + 3 Nicotinamide adenine dinucleotide phosphate in the cytosol. Clonazepam Microbiota nitroreduction, encoded by 1157433.3.516.peg.
- Gemcitabine + Water + proton => 2,2-Difluorodeoxyuridine + Ammonium in the cytosol. Cytidine Deaminase (Gemcitabine), encoded by 1157433.3.49.peg.
- 3 proton + 3 Nicotinamide adenine dinucleotide phosphate - reduced + Nitrazepam, Benzalin, Neozepam <=> 7-Amino Nitrozepam + 2 Water + 3 Nicotinamide adenine dinucleotide phosphate in the cytosol. Nitrazepam Microbiota nitroreduction, encoded by 1157433.3.516.peg.

Genes: 1157433.3.516.peg, 1157433.3.49.peg

Subsystem: Drug metabolism